tRNA-uridine 2-thiolation (cytoplasmic) in an organism or community that the file does not name
Subsystem of iHsaEC21_clean (MSBIDynamics/HMPV-Host-VBOF), a genome-scale metabolic model of an organism or community that the file does not name. It holds 5 reactions and 5 genes.
The model file names no subsystems; reactions are grouped by the subsystem or pathway that their identifiers have in BiGG, VMH, KEGG or MetaCyc, so a group may be only a fragment of its pathway.

1. RXN-18699, EC 2.8.1.-
   a thiocarboxylated-[ubiquitin-related modifier 1] + H2O + a 5-(2-methoxy-2-oxoethyl)uridine34 in tRNA + ATP ⇌ a ubiquitin-related modifier 1 + a 5-(2-methoxy-2-oxoethyl)2-thiouridine34 in tRNA + AMP + Diphosphate + 2 H+  (CCO-CYTOSOL)
   Genes: CTU2 and CTU1 and URM1

2. RXN-18700, EC 2.7.7.-
   a ubiquitin-related modifier 1 + ATP + H+ ⇌ a carboxy-adenylated-[ubiquitin-related modifier 1] + Diphosphate  (CCO-CYTOSOL)
   Genes: MOCS3 and URM1

3. RXN-18701, EC 2.8.1.-
   a carboxy-adenylated-[ubiquitin-related modifier 1] + a reduced unknown electron carrier + a [MOCS3]-S-sulfanylcysteine ⇌ an oxidized unknown electron carrier + a thiocarboxylated-[ubiquitin-related modifier 1] + a [MOCS3 protein]-L-cysteine + AMP + H+  (CCO-CYTOSOL)
   Genes: MOCS3 and URM1

4. RXN-18704, EC 2.8.1.-
   a [3-mercaptopyruvate sulfurtransferase]-S-sulfanyl-L-cysteine + a [MOCS3 protein]-L-cysteine ⇌ a [MOCS3]-S-sulfanylcysteine + a [3-mercaptopyruvate sulfurtransferase]-L-cysteine  (CCO-CYTOSOL)
   Genes: MOCS3

5. RXN-18705, EC 2.8.1.-
   an [L-cysteine desulfurase]-S-sulfanyl-L-cysteine + a [3-mercaptopyruvate sulfurtransferase]-L-cysteine ⇌ a [3-mercaptopyruvate sulfurtransferase]-S-sulfanyl-L-cysteine + an [L-cysteine desulfurase]-L-cysteine  (CCO-CYTOSOL)
   Genes: MPST

Genes: CTU2, CTU1, URM1, MOCS3, MPST